Lysine biosynthesis in Streptococcus parasanguinis FW213
Subsystem of Path2Models BMID000000142549, a genome-scale metabolic model of Streptococcus parasanguinis FW213. It holds 14 reactions and 12 genes.
The model assigns no subsystems; reactions are grouped by the KEGG pathway of their KEGG reaction, so a group may be only a fragment of its pathway. Arrows are two-way because the pipeline did not curate directions.

- ATP + L-aspartate(1-) ⇌ 4-phosphonato-L-aspartic acid(2-) + ADP in the intracellular. ATP:L-aspartate 4-phosphotransferase (EC 2.7.2.4), encoded by Spaf_0150.
- H(+) + 4-phosphonato-L-aspartic acid(2-) + NADPH ⇌ L-aspartate 4-semialdehyde + NADP(+) + phosphate in the intracellular. L-Aspartate-4-semialdehyde:NADP+ oxidoreductase (phosphorylating) (EC 1.2.1.11), encoded by Spaf_1077.
- H(+) + NADH(2-) + L-aspartate 4-semialdehyde ⇌ L-homoserine zwitterion + NAD(+) in the intracellular. L-Homoserine:NAD+ oxidoreductase (EC 1.1.1.3), encoded by Spaf_1284.
- H(+) + L-aspartate 4-semialdehyde + NADPH ⇌ L-homoserine zwitterion + NADP(+) in the intracellular. L-homoserine:NADP+ oxidoreductase (EC 1.1.1.3), encoded by Spaf_1284.
- H(+) + NADPH + (S)-2,3-dihydrodipicolinate ⇌ (S)-2,3,4,5-tetrahydrodipicolinate(2-) + NADP(+) in the intracellular. 2,3,4,5-Tetrahydrodipicolinate:NADP+ oxidoreductase (EC 1.3.1.26), encoded by Spaf_1153.
- H(+) + NADH(2-) + (S)-2,3-dihydrodipicolinate ⇌ (S)-2,3,4,5-tetrahydrodipicolinate(2-) + NAD(+) in the intracellular. 2,3,4,5-Tetrahydrodipicolinate:NAD+ oxidoreductase (EC 1.3.1.26), encoded by Spaf_1153.
- H2O + (S)-2,3,4,5-tetrahydrodipicolinate(2-) + succinyl-CoA(5-) ⇌ CoA + L-2-succinylamino-6-oxoheptanedioate(3-) in the intracellular. Succinyl-CoA:2,3,4,5-tetrahydropyridine-2,6-dicarboxylate N-succinyltransferase (EC 2.3.1.117), encoded by Spaf_1959.
- pyruvate + L-aspartate 4-semialdehyde ⇌ H(+) + H2O + (4S)-4-hydroxy-2,3,4,5-tetrahydro-(2S)-dipicolinate in the intracellular. L-aspartate-4-semialdehyde hydro-lyase [adding pyruvate and cyclizing; (2S,4S)-4-hydroxy-2,3,4,5-tetrahydrodipicolinate-forming] (EC 4.3.3.-, 4.3.3.7), encoded by Spaf_1076.
- H(+) + UDP-N-acetylmuramoyl-L-alanyl-D-glutamyl-6-carboxy-L-lysyl-D-alanyl-D-alanine + ADP + phosphate ⇌ UDP-N-acetylmuramoyl-L-alanyl-D-gamma-glutamyl-meso-2,6-diaminoheptanedioate(4-) + ATP + D-alanyl-D-alanine in the intracellular. UDP-N-acetylmuramoyl-L-alanyl-D-glutamyl-meso-2,6-diaminoheptanedioate:D-alanyl-D-alanine ligase(ADP-forming) (EC 6.3.2.10, 6.3.2.15), encoded by Spaf_0687.
- H(+) + UDP-N-acetylmuramoyl-L-alanyl-D-gamma-glutamyl-meso-2,6-diaminoheptanedioate(4-) + ADP + phosphate ⇌ ATP + meso-2,6-diaminopimelic acid dizwitterion + UDP-N-acetylmuramoyl-L-alanyl-D-glutamate(4-) in the intracellular. UDP-N-acetylmuramoyl-L-alanyl-D-glutamate:(L)-meso-2,6-diaminoheptanedioate gamma-ligase (ADP-forming) (EC 6.3.2.13), encoded by Spaf_0760.
- H(+) + meso-2,6-diaminopimelic acid dizwitterion ⇌ CO(2) + L-lysinium(1+) in the intracellular. meso-2,6-diaminoheptanedioate carboxy-lyase (L-lysine-forming) (EC 4.1.1.20), encoded by Spaf_1594.
- (S)-2-acetamido-6-oxopimelate(2-) + L-glutamate ⇌ N-acetyl-LL-2,6-diaminopimelate(1-) + 2-oxoglutarate in the intracellular. R04467 (EC 2.6.1.-), encoded by Spaf_0024.
- acetate + (2S,6S)-2,6-diaminopimelic acid dizwitterion ⇌ N-acetyl-LL-2,6-diaminopimelate(1-) + H2O in the intracellular. N6-Acetyl-LL-2,6-diaminoheptanedioate amidohydrolase (EC 3.5.1.47), encoded by Spaf_1958.
- succinate(2-) + (2S,6S)-2,6-diaminopimelic acid dizwitterion ⇌ N-(3-carboxylatopropionyl)-LL-2,6-diaminopimelate(2-) + H2O in the intracellular. N-Succinyl-LL-2,6-diaminoheptanedioate amidohydrolase (EC 3.5.1.18), encoded by Spaf_1647.